bin29.mdl (vicru93/Community-scale-metabolic-modelling-in-AD): Amino sugar and nucleotide sugar metabolism
Organism: an organism or community that the file does not name
8 reactions and 12 genes.
The model file names no subsystems; reactions are grouped by the subsystem or pathway that their identifiers have in BiGG, VMH, KEGG or MetaCyc, so a group may be only a fragment of its pathway.

1. UDP-N-acetylmuramate:NADP+ oxidoreductase (rxn02285_c0), EC 1.1.1.158, 1.3.1.98
   NADP + UDP-MurNAc <=> NADPH + H+ + UDP-N-acetylglucosamine enolpyruvate  (cytosol)
   Genes: (bin29_SPAdes_re-assembly_contigs.fa_assembly.RAST.CDS.817_mRNA and bin29_SPAdes_re-assembly_contigs.fa_assembly.RAST.CDS.817) or bin29_SPAdes_re-assembly_contigs.fa_assembly.RAST.CDS.817

2. Acetyl-CoA:D-glucosamine-1-phosphate N-acetyltransferase (rxn03638_c0), EC 2.3.1.157
   Acetyl-CoA + D-Glucosamine1-phosphate => CoA + H+ + N-Acetyl-D-glucosamine1-phosphate  (cytosol)
   Genes: bin29_SPAdes_re-assembly_contigs.fa_assembly.RAST.CDS.1827

3. UTP:N-acetyl-alpha-D-glucosamine-1-phosphate uridylyltransferase (rxn00293_c0), EC 2.7.7.23
   UTP + N-Acetyl-D-glucosamine1-phosphate => PPi + UDP-N-acetylglucosamine  (cytosol)
   Genes: bin29_SPAdes_re-assembly_contigs.fa_assembly.RAST.CDS.1827

4. UDP-N-acetyl-D-glucosamine 2-epimerase (rxn00292_c0), EC 3.2.1.183, 5.1.3.14
   H2O + UDP-N-acetylglucosamine => UDP + N-Acetyl-D-mannosamine  (cytosol)
   Genes: bin29_SPAdes_re-assembly_contigs.fa_assembly.RAST.CDS.1063 and bin29_SPAdes_re-assembly_contigs.fa_assembly.RAST.CDS.1063_mRNA

5. phosphoenolpyruvate:N-acetyl-D-mannosamine C-(1-carboxyvinyl)transferase (phosphate-hydrolysing, 2-carboxy-2-oxoethyl-forming) (rxn01316_c0), EC 2.5.1.56, 4.1.3.19
   H2O + Phosphoenolpyruvate + N-Acetyl-D-mannosamine => Phosphate + Neu5Ac  (cytosol)
   Genes: bin29_SPAdes_re-assembly_contigs.fa_assembly.RAST.CDS.1867

6. UDP-N-acetyl-D-glucosamine 2-epimerase (rxn00297_c0), EC 5.1.3.14
   UDP-N-acetylglucosamine <=> UDP-N-acetyl-D-mannosamine  (cytosol)
   Genes: bin29_SPAdes_re-assembly_contigs.fa_assembly.RAST.CDS.1063 and bin29_SPAdes_re-assembly_contigs.fa_assembly.RAST.CDS.1063_mRNA

7. Phosphoenolpyruvate:UDP-N-acetyl-D-glucosamine 1-carboxyvinyl-transferase (rxn00461_c0), EC 2.5.1.7
   UDP-N-acetylglucosamine + Phosphoenolpyruvate => Phosphate + UDP-N-acetylglucosamine enolpyruvate  (cytosol)
   Genes: bin29_SPAdes_re-assembly_contigs.fa_assembly.RAST.CDS.1749 and bin29_SPAdes_re-assembly_contigs.fa_assembly.RAST.CDS.1749_mRNA and bin29_SPAdes_re-assembly_contigs.fa_assembly.RAST.CDS.1052_mRNA and bin29_SPAdes_re-assembly_contigs.fa_assembly.RAST.CDS.1052

8. D-Glucosamine 1-phosphate 1,6-phosphomutase (rxn01485_c0), EC 5.4.2.10
   D-Glucosamine1-phosphate <=> D-Glucosamine phosphate  (cytosol)
   Genes: bin29_SPAdes_re-assembly_contigs.fa_assembly.RAST.CDS.886 and bin29_SPAdes_re-assembly_contigs.fa_assembly.RAST.CDS.886_mRNA